One subsystem of SRR9206496.asm1 (Gibbons-Lab/2021_microbiome_course_data), a genome-scale metabolic model of an organism or community that the file does not name: 5 reactions and 3 genes.
The model file names no subsystems; reactions are grouped by the subsystem or pathway that their identifiers have in BiGG, VMH, KEGG or MetaCyc, so a group may be only a fragment of its pathway.

reaction | equation | compartment | EC | gene rule | PMID
Hydroxymethylpyrimidine kinase (CTP) | 4-Amino-5-hydroxymethyl-2-methylpyrimidine + CTP => 4-Amino-2-methyl-5-phosphomethylpyrimidine + CDP + H+ | cytosol | - | k141_158_94 | -
Hydroxymethylpyrimidine kinase (UTP) | 4-Amino-5-hydroxymethyl-2-methylpyrimidine + UTP => 4-Amino-2-methyl-5-phosphomethylpyrimidine + H+ + UDP | cytosol | - | k141_158_94 | -
Hydroxymethylpyrimidine kinase (GTP) | 4-Amino-5-hydroxymethyl-2-methylpyrimidine + GTP => 4-Amino-2-methyl-5-phosphomethylpyrimidine + GDP + H+ | cytosol | - | k141_158_94 | -
5,10-methylenetetrahydrofolate reductase (FADH2) | FADH2 + H+ + 5,10-Methylenetetrahydrofolate => 5-Methyltetrahydrofolate + FAD | cytosol | 1.7.99.5 | k141_126_85 | -
Phosphopantothenate-cysteine ligase | D-4'-Phosphopantothenate + CTP + L-Cysteine => N-((R)-4-Phosphopantothenoyl)-L-cysteine + CDP + H+ + Phosphate | cytosol | 6.3.2.5 | k141_27_149 | -

Subsystem: Vitamins and Cofactor Biosynthesis